Purine catabolism in Streptococcus agalactiae GB00082
Subsystem of AGORA2 Streptococcus agalactiae GB00082, a genome-scale metabolic model of Streptococcus agalactiae GB00082, version 2.01. It holds 14 reactions and 17 genes.

reaction | equation | compartment | EC | gene rule | PMID
5AIZCDC: 5aizc decarboxylase | 5-amino-1-(5-phospho-D-ribosyl)imidazole-4-carboxylate + H+ -> 5-amino-1-(5-phospho-D-ribosyl)imidazole + CO2 | cytosol | 4.1.1.21 | (SAG0306_RS113195 and SAG0306_RS113200) or SAG0306_RS113200 or SAG0306_RS113195 | -
5HISAH: 5-Hydroxyisourate amidohydrolase | 5-Hydroxyisourate + H2O <-> 5-Hydroxy-2-oxo-4-ureido-2,5-dihydro-1H-imidazole-5-carboxylate + H+ | cytosol | - | SAG0306_RS110735 or QOR44_RS05240 [WP_000275472.1] | -
ADA: Adenosine Deaminase | Adenosine + H2O + H+ -> Inosine + Ammonium | cytosol | 3.5.4.4 | WP_000189639.1 or SAG0306_RS116110 | -
PUNP5: Purine-Nucleoside Phosphorylase (Inosine) | Inosine + phosphate <-> Hypoxanthine + alpha-D-Ribose 1-phosphate | cytosol | 2.4.2.1, 2.4.2.15 | (SAG0306_RS112510 or SAG0306_RS112500) or (WP_001866071.1 or deoD [WP_000022113.1] or WP_000173380.1) | -
PUNP6: Purine-Nucleoside Phosphorylase (Deoxyinosine) | Deoxyinosine + phosphate <-> 2-Deoxy-D-ribose 1-phosphate + Hypoxanthine | cytosol | 2.4.2.1, 2.4.2.4 | (SAG0306_RS112510 or SAG0306_RS112500) or (WP_000173380.1 or deoD [WP_000022113.1] or WP_001866071.1) | -
PUNP2: Purine-Nucleoside Phosphorylase (Deoxyadenosine) | 2-deoxyadenosine + phosphate <-> 2-Deoxy-D-ribose 1-phosphate + Adenine | cytosol | 2.4.2.1 | (SAG0306_RS112510 or SAG0306_RS112500) or (WP_000173380.1 or deoD [WP_000022113.1] or WP_001866071.1) | -
PUNP4: Purine-Nucleoside Phosphorylase (Deoxyguanosine) | Deoxyguanosine + phosphate <-> 2-Deoxy-D-ribose 1-phosphate + Guanine | cytosol | 2.4.2.1, 2.4.2.4 | (SAG0306_RS112500 or SAG0306_RS112510) or (WP_000173380.1 or deoD [WP_000022113.1] or WP_001866071.1) | -
GUAD: Guanine Deaminase | Guanine + H2O + H+ -> Ammonium + Xanthine | cytosol | 3.5.4.3 | WP_000189639.1 or SAG0306_RS116110 | -
XNTHNH: Xanthine hydrolysis | H2O + Xanthine <-> 5-Ureido-4-imidazole carboxylate + H+ | cytosol | - | SAG0306_RS117050 | -
XPPT: xanthine phosphoribosyltransferase | 5-Phospho-alpha-D-ribose 1-diphosphate + Xanthine -> Diphosphate + Xanthosine 5-phosphate | cytosol | 2.4.2.22, 2.4.2.8 | (hpt [WP_000892188.1] or SAG0306_RS117030) or (SAG0306_RS112020 or QOR44_RS05425 [WP_000770389.1]) | -
PUNP3: Purine-Nucleoside Phosphorylase (Guanosine) | Guanosine + phosphate <-> Guanine + alpha-D-Ribose 1-phosphate | cytosol | 2.4.2.1, 2.4.2.15 | (SAG0306_RS112510 or SAG0306_RS112500) or (WP_000173380.1 or deoD [WP_000022113.1] or WP_001866071.1) | -
PNSDOPRT: Purine nucleoside:orthophosphate ribosyltransferase | Nebularine + phosphate <-> Purine + alpha-D-Ribose 1-phosphate | cytosol | - | WP_000173380.1 or deoD [WP_000022113.1] or WP_001866071.1 | -
FGLYH: N-Formiminoglycine hydroxylase | N-Formimidoylglycine <-> 4-Imidazolone + H2O + H+ | cytosol | - | SAG0306_RS117050 | -
NTD11: 5-Nucleotidase (IMP) | H2O + IMP -> Inosine + phosphate | cytosol | 3.1.3.5, 3.1.3.99 | SAG0306_RS118325 | -